Vitamin B12 metabolism in Salmonella enterica subsp enterica serovar Typhimurium str STm8
Subsystem of AGORA2 Salmonella enterica subsp enterica serovar Typhimurium str STm8, a genome-scale metabolic model of Salmonella enterica subsp enterica serovar Typhimurium str STm8, version 2.01. It holds 36 reactions and 30 genes.

- ATP + Cobinamide + H+ <-> Adenosyl cobinamide + triphosphate(5-) in the cytosol. Cobinamide adenyltransferase (EC 2.5.1.17), encoded by B576_RS29475. MetaNetX MNXR81868.
- Adenosyl cobinamide + ATP -> Adenosyl cobinamide phosphate + ADP + H+ in the cytosol. Adenosyl cobinamide kinase (EC 2.7.1.156), encoded by B576_RS43030 or (WP_000951812.1 or B576_RS33285). MetaNetX MNXR81559.
- Adenosyl cobinamide phosphate + GTP + H+ -> Adenosine-GDP-cobinamide + Diphosphate in the cytosol. Adenosyl cobinamide phosphate guanyltransferase (EC 2.7.1.156), encoded by 1218148.3.2163_35.peg. MetaNetX MNXR356.
- Adenosine-GDP-cobinamide + N1-(alpha-D-ribosyl)-5,6-dimethylbenzimidazole -> Adenosylcobalamin + GMP + H+ in the cytosol. Adenosylcobalamin 5-phosphate synthase (EC 3.1.3.73), encoded by 1218148.3.2162_37.peg. MetaNetX MNXR81563.
- Adenosyl cobinamide + GTP -> Adenosyl cobinamide phosphate + GDP + H+ in the cytosol. Adenosyl cobinamide kinase (GTP) (EC 2.7.1.156), encoded by B576_RS43030 or (WP_000951812.1 or B576_RS33285). MetaNetX MNXR85460.
- 2 Cob(I)alamin + H+ + NAD+ <-> 2 Cob(II)alamin + NADH in the cytosol. NADH cobIIalamin oxidoreductase (EC 1.16.1.4), encoded by B576_RS43205. MetaNetX MNXR84736.
- S-Adenosyl-L-methionine + cobalt-precorrin 3 -> S-Adenosyl-L-homocysteine + cobalt-precorrin 4 in the cytosol. precorrin-3B C17-methyltransferase (EC 2.1.1.131), encoded by 1218148.3.2172_9_24.peg or 1218148.3.2173_9.peg. MetaNetX MNXR68567.
- S-Adenosyl-L-methionine + Precorrin 1 <-> S-Adenosyl-L-homocysteine + dihydrosirohydrochlorin in the cytosol. S adenosyl L methionine precorrin 1 C methyltransferase, encoded by B576_RS45510. MetaNetX MNXR6043.
- S-Adenosyl-L-methionine + Uroporphyrinogen III <-> S-Adenosyl-L-homocysteine + H+ + Precorrin 1 in the cytosol. S adenosyl L methionine uroporphyrinogen III C methyltransferase, encoded by B576_RS45510. MetaNetX MNXR5475.
- S-Adenosyl-L-methionine + dihydrosirohydrochlorin -> S-Adenosyl-L-homocysteine + H+ + Precorrin 3 A in the cytosol. precorrin-2 C20-methyltransferase (EC 2.1.1.130), encoded by 1218148.3.2169.peg. MetaNetX MNXR4115.
- dihydrosirohydrochlorin + NAD+ -> H+ + NADH + sirohydrochlorin in the cytosol. sirohydrochlorin dehydrogenase (NAD) (EC 1.3.1.76, 2.1.1.107), encoded by 1218148.3.3565_1.peg or 1218148.3.3565_1.peg. MetaNetX MNXR69898.
- Co2+ + sirohydrochlorin -> cobalt-precorrin 2 + H+ in the cytosol. sirohydrochlorin cobaltochelatase, irreversible (EC 4.99.1.3), encoded by 1218148.3.2170_3.peg. MetaNetX MNXR85382.
- Fe2+ + sirohydrochlorin -> 3 H+ + Siroheme in the cytosol. sirohydrochlorin ferrochelatase (EC 2.1.1.107, 1.3.1.76, 4.99.1.4), encoded by B576_RS45510 or B576_RS43065. MetaNetX MNXR69900.
- S-Adenosyl-L-methionine + cobalt-precorrin 4 -> S-Adenosyl-L-homocysteine + cobalt-precorrin 5 + H+ in the cytosol. precorrin-4 C11-methyltransferase (EC 2.1.1.133), no gene assigned. MetaNetX MNXR68568.
- S-Adenosyl-L-methionine + cobalt-precorrin 5 + H2O -> Acetaldehyde + S-Adenosyl-L-homocysteine + cobalt-precorrin 6 + H+ in the cytosol. precorrin-5 C1-methyltransferase (EC 2.1.1.-), no gene assigned. MetaNetX MNXR68569.
- cobalt-precorrin 6 + H+ + NADPH -> cobalt-dihydro-precorrin 6 + NADP+ in the cytosol. precorrin-6A reductase (EC 1.3.1.54), encoded by 1218148.3.2171_15.peg. MetaNetX MNXR82030.
- 2 S-Adenosyl-L-methionine + cobalt-dihydro-precorrin 6 -> 2 S-Adenosyl-L-homocysteine + CO2 + cobalt-precorrin 8 + H+ in the cytosol. precorrin-6Y C5,15-methyltransferase (decarboxylating) (EC 2.1.1.132), encoded by 1218148.3.2176_21.peg. MetaNetX MNXR71639.
- cobalt-precorrin 8 <-> Cobyrinate in the cytosol. precorrin-8X methylmutase (EC 5.4.1.2), encoded by 1218148.3.2172_9_24.peg or 1218148.3.2178_24.peg. MetaNetX MNXR82041.
- 2 ATP + Cobyrinate + 2 L-glutamine + H2O -> 2 ADP + Cob(II)yrinate a,c diamide + 2 L-glutamate + H+ + Diphosphate in the cytosol. Cob(II)yrinate a,c-diamide synthase (glutamine-hydrolysing) (EC 6.3.1.-), encoded by 1218148.3.2180_27.peg. MetaNetX MNXR82083.
- 2 Cob(II)yrinate a,c diamide + NADH -> 2 Cob(I)yrinate a,c diamide + H+ + NAD+ in the cytosol. cob(II)yrinic acid a,c-diamide reductase (EC 1.16.8.1), no gene assigned. MetaNetX MNXR71302.
- ATP + Cob(I)yrinate a,c diamide + H+ -> Adenosyl cobyrinate diamide + triphosphate(5-) in the cytosol. cob(I)yrinic acid a,c-diamide adenosyltransferase (EC 2.5.1.17), encoded by 1218148.3.1784_31.peg or 1218148.3.2195_31.peg. MetaNetX MNXR82082.
- Adenosyl cobyrinate diamide + 4 ATP + 4 L-glutamine + 4 H2O -> adenosyl-cobyric acid + 4 ADP + 4 L-glutamate + 4 H+ + 4 phosphate in the cytosol. adenosylcobyric acid synthase (glutamine-hydrolysing) (EC 6.3.5.10), encoded by 1218148.3.2164.peg. MetaNetX MNXR81554.
- adenosyl-cobyric acid + 1-Aminopropan-2-ol + ATP -> Adenosyl cobinamide + ADP + H+ + phosphate in the cytosol. adenosylcobinamide-phosphate synthase (EC 6.3.1.10), encoded by 1218148.3.1241.peg. MetaNetX MNXR81553.
- adenosyl-cobyric acid + D-1-Aminopropan-2-ol O-phosphate + ATP -> Adenosyl cobinamide phosphate + ADP + H+ + phosphate in the cytosol. adenosylcobinamide-phosphate synthase (EC 6.3.1.10), encoded by 1218148.3.2179.peg. MetaNetX MNXR469.
- S-Adenosyl-L-methionine + Cobalt-precorrin-5b -> S-Adenosyl-L-homocysteine + cobalt-precorrin 6 in the cytosol. Precorrin-5 C1-methyltransferase, step 2, encoded by 1218148.3.2177_13.peg. MetaNetX MNXR71638.
- 2 S-Adenosyl-L-methionine + Coproporphyrinogen III -> 2 CO2 + 2 5-Deoxyadenosine + 2 L-methionine + Protoporphyrinogen IX in the cytosol. Oxygen Independent coproporphyrinogen-III oxidase (EC 1.3.99.22), encoded by B576_RS44720. MetaNetX MNXR1273.
- 3 Fumarate + Protoporphyrinogen IX -> Protoporphyrin + 3 Succinate in the cytosol. protoporphyrinogen oxidase (anaerobic) (EC 1.3.3.4), encoded by B576_RS39310. MetaNetX MNXR69778.
- ATP + L-threonine -> ADP + H+ + L-Threonine O-3-phosphate in the cytosol. L threonine kinase (EC 2.7.1.177), no gene assigned. MetaNetX MNXR27465.
- H+ + L-Threonine O-3-phosphate -> D-1-Aminopropan-2-ol O-phosphate + CO2 in the cytosol. threonine-phosphate decarboxylase (EC 4.1.1.81), encoded by 1218148.3.707.peg. MetaNetX MNXR5061.
- S-Adenosyl-L-methionine + Precorrin 3B -> S-Adenosyl-L-homocysteine + 3 H+ + Precorrin 4 in the cytosol. precorrin-3B C17-methyltransferase (EC 2.1.1.131), encoded by 1218148.3.2172_9_24.peg or 1218148.3.2173_9.peg. MetaNetX MNXR4114.
- S-Adenosyl-L-methionine + Precorrin 4 -> S-Adenosyl-L-homocysteine + H+ + Precorrin 5 in the cytosol. precorrin-4 C11-methyltransferase (EC 2.1.1.133), encoded by 1218148.3.2174.peg. MetaNetX MNXR4113.
- H+ + NADPH + Precorrin 6A -> NADP+ + Precorrin 6B in the cytosol. precorrin-6A reductase (EC 1.3.1.54), encoded by 1218148.3.2171_15.peg. MetaNetX MNXR83575.
- 2 S-Adenosyl-L-methionine + Precorrin 6B -> 2 S-Adenosyl-L-homocysteine + CO2 + 2 H+ + Precorrin 8 in the cytosol. precorrin-6Y C5,15-methyltransferase (decarboxylating) (EC 2.1.1.132), encoded by 1218148.3.2175_17.peg. MetaNetX MNXR82040.
- H+ + Precorrin 8 -> Hydrogenobyrinate in the cytosol. precorrin-8X methylmutase (EC 5.4.1.2), encoded by 1218148.3.2172_9_24.peg or 1218148.3.2178_24.peg. MetaNetX MNXR83577.
- 2 ATP + 2 L-glutamine + H2O + Hydrogenobyrinate -> 2 ADP + 2 L-glutamate + H+ + Hydrogenobyrinate a,c diamide + Diphosphate in the cytosol. Hydrogenobyrinate  <=> Hydrogenobyrinate a,c diamide (EC 6.3.5.9, 6.3.5.11), encoded by 1218148.3.2180_27.peg. MetaNetX MNXR69835.
- N1-(5-Phospho-alpha-D-ribosyl)-5,6-dimethylbenzimidazole + H2O -> phosphate + N1-(alpha-D-ribosyl)-5,6-dimethylbenzimidazole in the cytosol. alpha-ribazole 5-phosphate phosphatase (EC 3.1.3.-), encoded by B576_RS48305. MetaNetX MNXR4671.

Genes: 1218148.3.2163_35.peg, 1218148.3.1241.peg, 1218148.3.2179.peg, 1218148.3.2164.peg, B576_RS43030, WP_000951812.1, B576_RS33285, 1218148.3.2162_37.peg, B576_RS29475, B576_RS43205, 1218148.3.2172_9_24.peg, 1218148.3.2173_9.peg, 1218148.3.2177_13.peg, 1218148.3.2176_21.peg, 1218148.3.2171_15.peg, 1218148.3.2178_24.peg, B576_RS44720, 1218148.3.1784_31.peg, 1218148.3.2195_31.peg, 1218148.3.2180_27.peg, B576_RS45510, 1218148.3.2174.peg, 1218148.3.2169.peg, 1218148.3.2175_17.peg, B576_RS39310, B576_RS48305, 1218148.3.2170_3.peg, 1218148.3.3565_1.peg, B576_RS43065, 1218148.3.707.peg